Biosynthesis of cofactors - Limosilactobacillus reuteri TD1
KEGG pathway lrr01240
Organism: Limosilactobacillus reuteri TD1 (Prokaryotes > Bacteria > Bacilli > Limosilactobacillus)
Genes are placed on KEGG's reference pathway by orthology. The organism may not use every step.
Class: Pathway map

[Pyrimidine ribonucleotide biosynthesis, UMP => UDP/UTP,CDP/CTP (module M00052, complete in this genome)]
(1) UMP <=> UDP. ATP + UMP <=> ADP + UDP (R00158, EC 2.7.4.22). Catalysed by uridylate kinase: pyrH (N134_04110).
(2) UDP <=> UTP. ATP + UDP <=> ADP + UTP (R00156, EC 2.7.4.6). Catalysed by nucleoside-diphosphate kinase: N134_01050.
(3) UTP => CTP. ATP + UTP + Ammonia <=> ADP + Orthophosphate + CTP (R00571, EC 6.3.4.2). Catalysed by CTP synthase: pyrG (N134_01200). Alternatively: ATP + UTP + L-Glutamine + H2O <=> ADP + Orthophosphate + CTP + L-Glutamate (R00573, EC 6.3.4.2). Catalysed by CTP synthase: pyrG.
(4) CTP <=> CDP. ATP + CDP <=> ADP + CTP (R00570, EC 2.7.4.6). Catalysed by nucleoside-diphosphate kinase: N134_01050.

[Coenzyme A biosynthesis, pantothenate => CoA (module M00120, complete in this genome)]
(1) Pantothenate => D-4'-Phosphopantothenate. ATP + Pantothenate <=> ADP + D-4'-Phosphopantothenate (R03018, EC 2.7.1.33). Catalysed by type I pantothenate kinase: N134_08915.
(2) D-4'-Phosphopantothenate => (R)-4'-Phosphopantothenoyl-L-cysteine. CTP + D-4'-Phosphopantothenate + L-Cysteine <=> CMP + Diphosphate + (R)-4'-Phosphopantothenoyl-L-cysteine (R04231, EC 6.3.2.5). Catalysed by phosphopantothenoylcysteine decarboxylase / phosphopantothenate---cysteine ligase: N134_06585.
(3) (R)-4'-Phosphopantothenoyl-L-cysteine => Pantetheine 4'-phosphate. (R)-4'-Phosphopantothenoyl-L-cysteine <=> Pantetheine 4'-phosphate + CO2 (R03269, EC 4.1.1.36). Catalysed by phosphopantothenoylcysteine decarboxylase / phosphopantothenate---cysteine ligase: N134_06585.
(4) Pantetheine 4'-phosphate => Dephospho-CoA. ATP + Pantetheine 4'-phosphate <=> Diphosphate + Dephospho-CoA (R03035, EC 2.7.7.3). Catalysed by pantetheine-phosphate adenylyltransferase: N134_03520.
(5) Dephospho-CoA => CoA. ATP + Dephospho-CoA <=> ADP + CoA (R00130, EC 2.7.1.24). Catalysed by dephospho-CoA kinase: N134_06965.

[Adenine ribonucleotide biosynthesis, IMP => ADP,ATP (module M00049, complete in this genome)]
(1) IMP => N6-(1,2-Dicarboxyethyl)-AMP. GTP + IMP + L-Aspartate <=> GDP + Orthophosphate + N6-(1,2-Dicarboxyethyl)-AMP (R01135, EC 6.3.4.4). Catalysed by adenylosuccinate synthase: N134_00385.
(2) N6-(1,2-Dicarboxyethyl)-AMP => AMP. N6-(1,2-Dicarboxyethyl)-AMP <=> Fumarate + AMP (R01083, EC 4.3.2.2). Catalysed by adenylosuccinate lyase: N134_00720.
(3) AMP => ADP. ATP + AMP <=> 2 ADP (R00127, EC 2.7.4.3). Catalysed by adenylate kinase: N134_08030.
(4) ADP => ATP. ATP + NDP <=> ADP + Nucleoside triphosphate (R00331, EC 2.7.4.6). Catalysed by nucleoside-diphosphate kinase: N134_01050.

[C1-unit interconversion, prokaryotes (module M00140, complete in this genome)]
(1) Tetrahydrofolate => 5,10-Methylenetetrahydrofolate. 5,10-Methylenetetrahydrofolate + Glycine + H2O <=> Tetrahydrofolate + L-Serine (R00945, EC 2.1.2.1). Catalysed by glycine hydroxymethyltransferase: glyA (N134_02450).
(2) 5,10-Methylenetetrahydrofolate <=> 5,10-Methenyltetrahydrofolate. 5,10-Methylenetetrahydrofolate + NADP+ <=> 5,10-Methenyltetrahydrofolate + NADPH (R01220, EC 1.5.1.5). Catalysed by methylenetetrahydrofolate dehydrogenase (NADP+) / methenyltetrahydrofolate cyclohydrolase: N134_06635.
(3) 5,10-Methenyltetrahydrofolate <=> 10-Formyltetrahydrofolate. 5,10-Methenyltetrahydrofolate + H2O <=> 10-Formyltetrahydrofolate + H+ (R01655, EC 3.5.4.9). Catalysed by methylenetetrahydrofolate dehydrogenase (NADP+) / methenyltetrahydrofolate cyclohydrolase: N134_06635.
(4) 10-Formyltetrahydrofolate => Tetrahydrofolate. Tetrahydrofolate + Formate + ATP <=> ADP + Orthophosphate + 10-Formyltetrahydrofolate (R00943, EC 6.3.4.3). Catalysed by formate--tetrahydrofolate ligase: N134_00675.

[De novo pyrimidine biosynthesis, glutamine (+ PRPP) => UMP (module M00051, partly present)]
(1) L-Glutamine => Carbamoyl phosphate. 2 ATP + L-Glutamine + HCO3- + H2O <=> 2 ADP + Orthophosphate + L-Glutamate + Carbamoyl phosphate (R00575, EC 6.3.5.5). Catalysed by carbamoyl-phosphate synthase large subunit: N134_00450, N134_05040; carbamoyl-phosphate synthase small subunit: N134_00455, N134_05035.
(2) Carbamoyl phosphate => N-Carbamoyl-L-aspartate. Carbamoyl phosphate + L-Aspartate <=> Orthophosphate + N-Carbamoyl-L-aspartate (R01397, EC 2.1.3.2). Catalysed by aspartate carbamoyltransferase catalytic subunit: N134_00630.
(3) N-Carbamoyl-L-aspartate => (S)-Dihydroorotate. (S)-Dihydroorotate + H2O <=> N-Carbamoyl-L-aspartate (R01993, EC 3.5.2.3). Catalysed by dihydroorotase: N134_00635.
(4) (S)-Dihydroorotate => Orotate. (S)-Dihydroorotate + NAD+ <=> Orotate + H+ + NADH (R01869, EC 1.3.1.14). Catalysed by dihydroorotate dehydrogenase (NAD+) catalytic subunit: N134_00640.
(5) Orotate + 5-Phospho-alpha-D-ribose 1-diphosphate => Orotidine 5'-phosphate. Orotidine 5'-phosphate + Diphosphate <=> Orotate + 5-Phospho-alpha-D-ribose 1-diphosphate (R01870, EC 2.4.2.10). Catalysed by orotate phosphoribosyltransferase: N134_00650.
(6) Orotidine 5'-phosphate => UMP. Orotidine 5'-phosphate <=> UMP + CO2 (R00965, EC 4.1.1.23). Catalysed by orotidine-5'-phosphate decarboxylase: N134_00645.

[Menaquinone biosynthesis, chorismate (+ polyprenyl-PP) => menaquinol (module M00116, partly present)]
(1) Chorismate <=> Isochorismate. Reaction R01717. No gene is listed for this step.
(2) Isochorismate => 2-Succinyl-5-enolpyruvyl-6-hydroxy-3-cyclohexene-1-carboxylate. Reaction R08165. No gene is listed for this step.
(3) 2-Succinyl-5-enolpyruvyl-6-hydroxy-3-cyclohexene-1-carboxylate => (1R,6R)-6-Hydroxy-2-succinylcyclohexa-2,4-diene-1-carboxylate. Reaction R08166. No gene is listed for this step.
(4) (1R,6R)-6-Hydroxy-2-succinylcyclohexa-2,4-diene-1-carboxylate => 2-Succinylbenzoate. 2-Succinylbenzoate + H2O <=> (1R,6R)-6-Hydroxy-2-succinylcyclohexa-2,4-diene-1-carboxylate (R04031, EC 4.2.1.113). Catalysed by o-succinylbenzoate synthase: N134_00270.
(5) 2-Succinylbenzoate => 2-Succinylbenzoyl-CoA. ATP + 2-Succinylbenzoate + CoA <=> AMP + Diphosphate + 2-Succinylbenzoyl-CoA (R04030, EC 6.2.1.26). Catalysed by o-succinylbenzoate---CoA ligase: N134_04810.
(6) 2-Succinylbenzoyl-CoA => 1,4-Dihydroxy-2-naphthoyl-CoA. 2-Succinylbenzoyl-CoA <=> 1,4-Dihydroxy-2-naphthoyl-CoA + H2O (R07263, EC 4.1.3.36). Catalysed by naphthoate synthase: N134_04805.
(7) 1,4-Dihydroxy-2-naphthoyl-CoA => 1,4-Dihydroxy-2-naphthoate. 1,4-Dihydroxy-2-naphthoyl-CoA + H2O <=> 1,4-Dihydroxy-2-naphthoate + CoA (R07262, EC 3.1.2.28). Catalysed by 1,4-dihydroxy-2-naphthoyl-CoA hydrolase: N134_04800.
(8) 1,4-Dihydroxy-2-naphthoate + all-trans-Polyprenyl diphosphate => Demethylmenaquinol. all-trans-Polyprenyl diphosphate + 1,4-Dihydroxy-2-naphthoate <=> Demethylmenaquinol + Diphosphate + CO2 (R10757, EC 2.5.1.74). Catalysed by 1,4-dihydroxy-2-naphthoate polyprenyltransferase: N134_06025.
(9) Demethylmenaquinol => Menaquinol. Demethylmenaquinol + S-Adenosyl-L-methionine <=> Menaquinol + S-Adenosyl-L-homocysteine (R09736, EC 2.1.1.163). Catalysed by demethylmenaquinone methyltransferase / 2-methoxy-6-polyprenyl-1,4-benzoquinol methylase: N134_06020, N134_08590.

[Molybdenum cofactor biosynthesis, GTP => molybdenum cofactor (module M00880, partly present)]
(1) GTP => (8S)-3',8-Cyclo-7,8-dihydroguanosine 5'-triphosphate. Reaction R09394. No gene is listed for this step.
(2) (8S)-3',8-Cyclo-7,8-dihydroguanosine 5'-triphosphate => Precursor Z. Reaction R11372. No gene is listed for this step.
(3) Precursor Z => Molybdopterin. Precursor Z + 2 Thiocarboxy-[sulfur-carrier protein] <=> Molybdopterin + 2 Sulfur-carrier protein (R09395, EC 2.8.1.12). Catalysed by molybdopterin synthase catalytic subunit: N134_05505.
(4) Molybdopterin => Adenylated molybdopterin. ATP + Molybdopterin <=> Diphosphate + Adenylated molybdopterin (R09726, EC 2.7.7.75). Catalysed by molybdopterin adenylyltransferase: N134_05440.
(5) Adenylated molybdopterin => Molybdoenzyme molybdenum cofactor. Adenylated molybdopterin + Molybdate <=> Molybdoenzyme molybdenum cofactor + AMP + H2O (R09735, EC 2.10.1.1). Catalysed by molybdopterin molybdotransferase: N134_05445.

[Further reactions]
- L-Glutamate => L-Glutamyl-tRNA(Glu). tRNA(Glu) + L-Glutamate + ATP <=> L-Glutamyl-tRNA(Glu) + Diphosphate + AMP (R05578, EC 6.1.1.24). Catalysed by nondiscriminating glutamyl-tRNA synthetase: N134_06740.
- Protoporphyrin => Heme. Protoporphyrin + Fe2+ <=> Heme + 2 H+ (R00310, EC 4.98.1.1). Catalysed by protoporphyrin/coproporphyrin ferrochelatase: N134_08570.
- 3-Hydroxyglutaryl-[acp] methyl ester => Enoylglutaryl-[acp] methyl ester. 3-Hydroxyglutaryl-[acp] methyl ester <=> Enoylglutaryl-[acp] methyl ester + H2O (R10117, EC 4.2.1.59). Catalysed by 3-hydroxyacyl-[acyl-carrier-protein] dehydratase: N134_05375.
- Enoylglutaryl-[acp] methyl ester => Glutaryl-[acp] methyl ester. Enoylglutaryl-[acp] methyl ester + NADPH + H+ <=> Glutaryl-[acp] methyl ester + NADP+ (R10118, EC 1.3.1.10). Catalysed by enoyl-[acyl-carrier protein] reductase I: N134_05355.
- 3-Hydroxypimeloyl-[acp] methyl ester => Enoylpimeloyl-[acp] methyl ester. 3-Hydroxypimeloyl-[acp] methyl ester <=> Enoylpimeloyl-[acp] methyl ester + H2O (R10121, EC 4.2.1.59). Catalysed by 3-hydroxyacyl-[acyl-carrier-protein] dehydratase: N134_05375.
- Enoylpimeloyl-[acp] methyl ester => Pimeloyl-[acyl-carrier protein] methyl ester. Enoylpimeloyl-[acp] methyl ester + NADPH + H+ <=> Pimeloyl-[acyl-carrier protein] methyl ester + NADP+ (R10122, EC 1.3.1.10). Catalysed by enoyl-[acyl-carrier protein] reductase I: N134_05355.
- 5-Amino-6-(5'-phospho-D-ribitylamino)uracil => 5-Amino-6-(1-D-ribitylamino)uracil. 5-Amino-6-(5'-phospho-D-ribitylamino)uracil + H2O <=> 5-Amino-6-(1-D-ribitylamino)uracil + Orthophosphate (R07280, EC 3.1.3.104). Catalysed by 5-amino-6-(5-phospho-D-ribitylamino)uracil phosphatase: N134_04880.
- D-Ribulose 5-phosphate => L-3,4-Dihydroxybutan-2-one 4-phosphate. D-Ribulose 5-phosphate <=> L-3,4-Dihydroxybutan-2-one 4-phosphate + Formate (R07281, EC 4.1.99.12). Catalysed by 3,4-dihydroxy 2-butanone 4-phosphate synthase: N134_00660.
- Riboflavin => FMN. ATP + Riboflavin <=> ADP + FMN (R00549, EC 2.7.1.26). Catalysed by riboflavin kinase / FMN adenylyltransferase: N134_04180.
- FMN => FAD. ATP + FMN <=> Diphosphate + FAD (R00161, EC 2.7.7.2). Catalysed by riboflavin kinase / FMN adenylyltransferase: N134_04180.
- Adenylyl-[sulfur-carrier protein] => Thiocarboxy-[sulfur-carrier protein]. [Enzyme]-S-sulfanylcysteine + Adenylyl-[sulfur-carrier protein] + Reduced acceptor <=> AMP + Thiocarboxy-[sulfur-carrier protein] + [Enzyme]-cysteine + Acceptor (R07461, EC 2.8.1.4). Catalysed by tRNA uracil 4-sulfurtransferase: N134_02645.
- 4-Amino-2-methyl-5-(phosphooxymethyl)pyrimidine => 4-Amino-5-hydroxymethyl-2-methylpyrimidine diphosphate. ATP + 4-Amino-2-methyl-5-(phosphooxymethyl)pyrimidine <=> ADP + 4-Amino-5-hydroxymethyl-2-methylpyrimidine diphosphate (R04509, EC 2.7.4.7). Catalysed by hydroxymethylpyrimidine/phosphomethylpyrimidine kinase: N134_05555, N134_07095.
- 4-Amino-5-hydroxymethyl-2-methylpyrimidine diphosphate + 2-(2-Carboxy-4-methylthiazol-5-yl)ethyl phosphate => Thiamin monophosphate. 4-Amino-5-hydroxymethyl-2-methylpyrimidine diphosphate + 2-(2-Carboxy-4-methylthiazol-5-yl)ethyl phosphate <=> Thiamin monophosphate + Diphosphate + CO2 (R10712, EC 2.5.1.3). Catalysed by thiamine-phosphate pyrophosphorylase: N134_05560.
- 2-Methoxy-6-all-trans-polyprenyl-1,4-benzoquinol => 5-Methoxy-2-methyl-3-(all-trans-polyprenyl)benzene-1,4-diol. S-Adenosyl-L-methionine + 2-Methoxy-6-all-trans-polyprenyl-1,4-benzoquinol <=> S-Adenosyl-L-homocysteine + 5-Methoxy-2-methyl-3-(all-trans-polyprenyl)benzene-1,4-diol (R09737, EC 2.1.1.201). Catalysed by demethylmenaquinone methyltransferase / 2-methoxy-6-polyprenyl-1,4-benzoquinol methylase: N134_06020, N134_08590.
- Coproporphyrin III => Fe-coproporphyrin III. Fe-coproporphyrin III + 2 H+ <=> Coproporphyrin III + Fe2+ (R11329, EC 4.99.1.9). Catalysed by protoporphyrin/coproporphyrin ferrochelatase: N134_08570.
- 2,5-Diamino-6-(5-phospho-D-ribosylamino)pyrimidin-4(3H)-one => 2,5-Diamino-6-(5-phospho-D-ribitylamino)pyrimidin-4(3H)-one. 2,5-Diamino-6-(5-phospho-D-ribosylamino)pyrimidin-4(3H)-one + NADH + H+ <=> 2,5-Diamino-6-(5-phospho-D-ribitylamino)pyrimidin-4(3H)-one + NAD+ (R09375, EC 1.1.1.302). Catalysed by 2,5-diamino-6-(ribosylamino)-4(3H)-pyrimidinone 5'-phosphate reductase: N134_10140.
- 2,5-Diamino-6-(5-phospho-D-ribosylamino)pyrimidin-4(3H)-one => 2,5-Diamino-6-(5-phospho-D-ribitylamino)pyrimidin-4(3H)-one. 2,5-Diamino-6-(5-phospho-D-ribosylamino)pyrimidin-4(3H)-one + NADPH + H+ <=> 2,5-Diamino-6-(5-phospho-D-ribitylamino)pyrimidin-4(3H)-one + NADP+ (R09376, EC 1.1.1.302). Catalysed by 2,5-diamino-6-(ribosylamino)-4(3H)-pyrimidinone 5'-phosphate reductase: N134_10140.
- Nicotinate D-ribonucleotide => Deamino-NAD+. ATP + Nicotinate D-ribonucleotide <=> Diphosphate + Deamino-NAD+ (R03005, EC 2.7.7.18). Catalysed by nicotinate-nucleotide adenylyltransferase: nadD (N134_06915).
- Deamino-NAD+ => NAD+. ATP + Deamino-NAD+ + Ammonia <=> AMP + Diphosphate + NAD+ (R00189, EC 6.3.1.5). Catalysed by NAD+ synthase: nadE (N134_01505).
- 7,8-Dihydroneopterin => 6-(Hydroxymethyl)-7,8-dihydropterin. 7,8-Dihydroneopterin <=> Glycolaldehyde + 6-(Hydroxymethyl)-7,8-dihydropterin (R03504, EC 4.1.2.25). Catalysed by 7,8-dihydroneopterin aldolase/epimerase/oxygenase: N134_07145.
- 6-(Hydroxymethyl)-7,8-dihydropterin => Dihydropteroate. 6-(Hydroxymethyl)-7,8-dihydropterin + 4-Aminobenzoate <=> Dihydropteroate + H2O (R03066, EC 2.5.1.15). Catalysed by dihydropteroate synthase: N134_07120.
- 6-Hydroxymethyl-7,8-dihydropterin diphosphate => Dihydropteroate. 6-Hydroxymethyl-7,8-dihydropterin diphosphate + 4-Aminobenzoate <=> Diphosphate + Dihydropteroate (R03067, EC 2.5.1.15). Catalysed by dihydropteroate synthase: N134_07120.
- Dihydropteroate => Dihydrofolate. ATP + Dihydropteroate + L-Glutamate <=> ADP + Orthophosphate + Dihydrofolate (R02237, EC 6.3.2.12, 6.3.2.17). Catalysed by dihydrofolate synthase / folylpolyglutamate synthase: N134_02680, N134_07130.
- Dihydrofolate <=> Tetrahydrofolate. Tetrahydrofolate + NAD+ <=> Dihydrofolate + NADH + H+ (R00936, EC 1.5.1.3). Catalysed by dihydrofolate reductase: N134_04505.
- Dihydrofolate <=> Tetrahydrofolate. Tetrahydrofolate + NADP+ <=> Dihydrofolate + NADPH + H+ (R00939, EC 1.5.1.3). Catalysed by dihydrofolate reductase: N134_04505.
- D-Glucose 1-phosphate => UDP-glucose. UTP + D-Glucose 1-phosphate <=> Diphosphate + UDP-glucose (R00289, EC 2.7.7.9). Catalysed by UTP--glucose-1-phosphate uridylyltransferase: N134_01945.
- 2-Dehydropantoate => (R)-Pantoate. (R)-Pantoate + NADP+ <=> 2-Dehydropantoate + NADPH + H+ (R02472, EC 1.1.1.169). Catalysed by 2-dehydropantoate 2-reductase: N134_01835, N134_09880.
- Thiamine => Thiamin diphosphate. ATP + Thiamine <=> AMP + Thiamin diphosphate (R00619, EC 2.7.6.2). Catalysed by thiamine pyrophosphokinase: N134_06545.
- (2R)-3-Sulfolactate => 3-Sulfopyruvate. (2R)-3-Sulfolactate + NAD+ <=> 3-Sulfopyruvate + NADH + H+ (R07136, EC 1.1.1.337). Catalysed by L-2-hydroxycarboxylate dehydrogenase (NAD+): N134_04225.
- Dihydrolipoylprotein => Enzyme N6-(dihydrolipoyl)lysine. Dihydrolipoylprotein + Lipoyl-carrier protein E2 <=> Glycine cleavage system H + Enzyme N6-(dihydrolipoyl)lysine (R12432, EC 2.3.1.204). Catalysed by lipoyl-[GcvH]:protein N-lipoyltransferase: N134_01175.
- L-Glutamate => gamma-L-Glutamyl-L-cysteine. ATP + L-Glutamate + L-Cysteine <=> ADP + Orthophosphate + gamma-L-Glutamyl-L-cysteine (R00894, EC 6.3.2.2). Catalysed by glutamate---cysteine ligase: N134_00350, N134_07755.
- Phylloquinone => Phylloquinol. Phylloquinone + NADH + H+ <=> Phylloquinol + NAD+ (R03816, EC 1.6.5.2). Catalysed by NAD(P)H dehydrogenase (quinone): N134_00945, N134_10015.
- GTP => 7,8-Dihydroneopterin 3'-triphosphate. GTP + H2O <=> 7,8-Dihydroneopterin 3'-triphosphate + Formate (R00424, EC 3.5.4.16). Catalysed by GTP cyclohydrolase IA: N134_07135.
- 4-Methyl-5-(2-phosphooxyethyl)thiazole + 4-Amino-5-hydroxymethyl-2-methylpyrimidine diphosphate => Thiamin monophosphate. 4-Amino-5-hydroxymethyl-2-methylpyrimidine diphosphate + 4-Methyl-5-(2-phosphooxyethyl)thiazole <=> Diphosphate + Thiamin monophosphate (R03223, EC 2.5.1.3). Catalysed by thiamine-phosphate pyrophosphorylase: N134_05560.
- Menaquinone => Menaquinol. Menaquinone + H+ + NADH <=> Menaquinol + NAD+ (R02964, EC 1.6.5.2). Catalysed by NAD(P)H dehydrogenase (quinone): N134_00945, N134_10015.
- NAD+ => NADP+. ATP + NAD+ <=> ADP + NADP+ (R00104, EC 2.7.1.23). Catalysed by NAD+ kinase: N134_03140.
- Dihydrofolate <=> Folate. Dihydrofolate + NAD+ <=> Folate + NADH + H+ (R02235, EC 1.5.1.3). Catalysed by dihydrofolate reductase: N134_04505.
- Folate => Tetrahydrofolate. Tetrahydrofolate + 2 NAD+ <=> Folate + 2 NADH + 2 H+ (R00937, EC 1.5.1.3). Catalysed by dihydrofolate reductase: N134_04505.
- Tetrahydrofolate <=> THF-L-glutamate. ATP + Tetrahydrofolate + L-Glutamate <=> ADP + Orthophosphate + THF-L-glutamate (R00942, EC 6.3.2.17). Catalysed by dihydrofolate synthase / folylpolyglutamate synthase: N134_02680, N134_07130.
- Folate => Tetrahydrofolate. Tetrahydrofolate + 2 NADP+ <=> Folate + 2 NADPH + 2 H+ (R00940, EC 1.5.1.3). Catalysed by dihydrofolate reductase: N134_04505.
- Dihydrofolate <=> Folate. Dihydrofolate + NADP+ <=> Folate + NADPH + H+ (R02236, EC 1.5.1.3). Catalysed by dihydrofolate reductase: N134_04505.
- 4-Amino-5-hydroxymethyl-2-methylpyrimidine => 4-Amino-2-methyl-5-(phosphooxymethyl)pyrimidine. ATP + 4-Amino-5-hydroxymethyl-2-methylpyrimidine <=> ADP + 4-Amino-2-methyl-5-(phosphooxymethyl)pyrimidine (R03471, EC 2.7.1.49). Catalysed by hydroxymethylpyrimidine/phosphomethylpyrimidine kinase: N134_05555, N134_07095.
- 5-(2-Hydroxyethyl)-4-methylthiazole => 4-Methyl-5-(2-phosphooxyethyl)thiazole. ATP + 5-(2-Hydroxyethyl)-4-methylthiazole <=> ADP + 4-Methyl-5-(2-phosphooxyethyl)thiazole (R04448, EC 2.7.1.50). Catalysed by hydroxyethylthiazole kinase: N134_05550.
- Enzyme N6-(dihydrolipoyl)lysine <=> Enzyme N6-(lipoyl)lysine. Enzyme N6-(dihydrolipoyl)lysine + NAD+ <=> Enzyme N6-(lipoyl)lysine + NADH + H+ (R07618, EC 1.8.1.4). Catalysed by dihydrolipoyl dehydrogenase: N134_03485.
- L-Methionine => S-Adenosyl-L-methionine. Orthophosphate + Diphosphate + S-Adenosyl-L-methionine <=> ATP + L-Methionine + H2O (R00177, EC 2.5.1.6). Catalysed by S-adenosylmethionine synthetase: N134_07235.
- Nicotinate => Nicotinate D-ribonucleotide. Nicotinate D-ribonucleotide + Diphosphate + ADP + Orthophosphate <=> Nicotinate + 5-Phospho-alpha-D-ribose 1-diphosphate + ATP + H2O + H+ (R01724, EC 6.3.4.21). Catalysed by nicotinate phosphoribosyltransferase: N134_01500.
- L-Cysteine => [Enzyme]-S-sulfanylcysteine. [Enzyme]-cysteine + L-Cysteine <=> [Enzyme]-S-sulfanylcysteine + L-Alanine (R07460, EC 2.8.1.7). Catalysed by cysteine desulfurase: N134_02640, N134_03330.
- Octanoic acid => [Lipoyl-carrier protein E2]-N6-octanoyl-L-lysine. ATP + Octanoic acid + Lipoyl-carrier protein E2 <=> [Lipoyl-carrier protein E2]-N6-octanoyl-L-lysine + AMP + Diphosphate (R12429, EC 6.3.1.20). Catalysed by lipoate---protein ligase: N134_09215.
- 7,8-Dihydrobiopterin => Tetrahydrobiopterin. Tetrahydrobiopterin + NADP+ <=> 7,8-Dihydrobiopterin + NADPH + H+ (R11765, EC 1.5.1.3). Catalysed by dihydrofolate reductase: N134_04505.
- THF-polyglutamate <=> THF-polyglutamate. ATP + THF-polyglutamate(n) + L-Glutamate <=> ADP + Orthophosphate + THF-polyglutamate(n+1) (R04241, EC 6.3.2.17). Catalysed by dihydrofolate synthase / folylpolyglutamate synthase: N134_02680, N134_07130.

[Other genes on the map]
- N134_07140: 2-amino-4-hydroxy-6-hydroxymethyldihydropteridine pyrophosphokinase [K00950; EC 2.7.6.3]

[Modules complete in this genome]
- Adenine ribonucleotide biosynthesis, IMP => ADP,ATP (M00049)
- Pyrimidine ribonucleotide biosynthesis, UMP => UDP/UTP,CDP/CTP (M00052)
- C1-unit interconversion, prokaryotes (M00140)
- Coenzyme A biosynthesis, pantothenate => CoA (M00120)
